SRR9205971.asm1 (Gibbons-Lab/2021_microbiome_course_data): Nicotinate and nicotinamide metabolism
Organism: an organism or community that the file does not name
3 reactions and 1 gene.
The model file names no subsystems; reactions are grouped by the subsystem or pathway that their identifiers have in BiGG, VMH, KEGG or MetaCyc, so a group may be only a fragment of its pathway.

reaction | equation | compartment | EC | gene rule | PMID
ASPO2: L-aspartate oxidase | L-Aspartate + NAD+ => 2 H+ + Iminoaspartate + NADH | cytosol | 1.4.1.21 | k141_29_33 | -
ASPO2y: L-aspartate oxidase | L-Aspartate + NADP+ => 2 H+ + Iminoaspartate + NADPH | cytosol | 1.4.1.21 | k141_29_33 | -
NAPRT: NAPRTase (rev) | H+ + Nicotinate + 5-Phospho-alpha-D-ribose 1-diphosphate <=> Nicotinate D-ribonucleotide + Diphosphate | cytosol | 2.4.2.11 | - | -